One subsystem of kegg_model (ArnaudBelcour/kegg2bipartitegraph), a genome-scale metabolic model of an organism or community that the file does not name: 80 reactions and 35 genes.

1. 4-coumaryl alcohol:NADP+ oxidoreductase
   4-Hydroxycinnamyl aldehyde + NADPH + H+ -> 4-Coumaryl alcohol + NADP+  (cytosol)
   Genes: K00083 or K22395

2. rxn04434
   4-Coumaryl alcohol -> Caffeyl alcohol  (cytosol)

3. S-adenosyl-L-methionine:3,4-dihydroxy-trans-cinnamate 3-O-methyltransferase
   Caffeyl alcohol + S-Adenosyl-L-methionine -> Coniferyl alcohol + S-Adenosyl-L-homocysteine  (cytosol)
   Genes: K13066

4. UDPglucose:coniferyl-alcohol 4'-beta-D-glucosyltransferase
   UDP-glucose + Coniferyl alcohol -> UDP + Coniferin  (cytosol)
   Genes: K12356

5. coniferin beta-D-glucosidase
   Coniferin + H2O -> Coniferyl alcohol + D-Glucose  (cytosol)
   Genes: K28924

6. 1-O-(4-hydroxy-3,5-dimethoxycinnamoyl)-beta-D-glucose:choline 1-O-(4-hydroxy-3,5-dimethoxycinnamoyl)transferase
   D-Glucose + Sinapine -> 1-O-Sinapoyl-beta-D-glucose + Choline  (cytosol)
   Genes: K09756

7. 1-O-sinapoyl-beta-D-glucose:(S)-malate O-sinapoyltransferase
   1-O-Sinapoyl-beta-D-glucose + (S)-Malate -> D-Glucose + Sinapoyl malate  (cytosol)
   Genes: K09757

8. RXN-9244
   Coniferyl alcohol + Acetyl-CoA -> Coniferyl acetate + CoA  (cytosol)
   Genes: K17054

9. eugenol:NADP+ oxidoreductase (coniferyl ester reducing)
   Coniferyl acetate + NADPH + H+ -> Eugenol + NADP+ + Acetate  (cytosol)
   Genes: K17055

10. eugenol:NADP+ oxidoreductase (coniferyl acetate reducing)
   Isoeugenol + Acetate + NADP+ -> Coniferyl acetate + NADPH + H+  (cytosol)
   Genes: K17056

11. S-adenosyl-L-methionine:eugenol O-methyltransferase
   Eugenol + S-Adenosyl-L-methionine -> Methyleugenol + S-Adenosyl-L-homocysteine  (cytosol)
   Genes: K17057 or K17058

12. rxn04427
   Coniferyl alcohol + NADPH + H+ + Oxygen -> 5-Hydroxyconiferyl alcohol + NADP+ + H2O  (cytosol)
   Genes: K09755

13. S-adenosyl-L-methionine:3,4-dihydroxy-trans-cinnamate 3-O-methyltransferase
   5-Hydroxyconiferyl alcohol + S-Adenosyl-L-methionine -> Sinapyl alcohol + S-Adenosyl-L-homocysteine  (cytosol)
   Genes: K13066

14. UDPglucose:coniferyl-alcohol 4'-beta-D-glucosyltransferase
   UDP-glucose + Sinapyl alcohol -> UDP + Syringin  (cytosol)
   Genes: K12356

15. syringin beta-D-glucosidase
   Syringin + H2O -> Sinapyl alcohol + D-Glucose  (cytosol)
   Genes: K28924

16. sinapyl alcohol:NADP+ oxidoreductase
   Sinapyl alcohol + NADP+ -> Sinapoyl aldehyde + NADPH + H+  (cytosol)
   Genes: K00083 or K22395

17. sinapoyl aldehyde:NAD oxidoreductase
   Sinapoyl aldehyde + NAD+ + H2O -> Sinapate + NADH + H+  (cytosol)
   Genes: K12355

18. UDPglucose:sinapate D-glucosyltransferase
   UDP-glucose + Sinapate -> UDP + 1-O-Sinapoyl-beta-D-glucose  (cytosol)
   Genes: K13068

19. sinapate:CoA ligase (AMP-forming)
   ATP + Sinapate + CoA -> AMP + Diphosphate + Sinapoyl-CoA  (cytosol)
   Genes: K01904

20. sinapoyl aldehyde:NADP oxidoreductase
   Sinapoyl aldehyde + NADP+ + H2O -> Sinapate + NADPH + H+  (cytosol)
   Genes: K12355

21. sinapoyl aldehyde:NADP+ oxidoreductase (CoA-sinapoylating)
   Sinapoyl aldehyde + CoA + NADP+ -> Sinapoyl-CoA + NADPH + H+  (cytosol)
   Genes: K09753

22. donor:hydrogen-peroxide oxidoreductase
   Sinapyl alcohol -> Syringyl lignin  (cytosol)
   Genes: K00430 or K03782 or K11188

23. donor:hydrogen-peroxide oxidoreductase
   5-Hydroxyconiferyl alcohol -> 5-Hydroxy-guaiacyl lignin  (cytosol)
   Genes: K00430 or K03782 or K11188

24. donor:hydrogen-peroxide oxidoreductase
   Coniferyl alcohol -> Guaiacyl lignin  (cytosol)
   Genes: K00430 or K03782 or K11188

25. coniferyl alcohol:NADP+ oxidoreductase
   Coniferyl alcohol + NADP+ -> Coniferyl aldehyde + NADPH + H+  (cytosol)
   Genes: K00083 or K22395

26. rxn04426
   Coniferyl aldehyde + NADPH + H+ + Oxygen -> 5-Hydroxyconiferaldehyde + NADP+ + H2O  (cytosol)
   Genes: K09755

27. S-adenosyl-L-methionine:3,4-dihydroxy-trans-cinnamate 3-O-methyltransferase
   5-Hydroxyconiferaldehyde + S-Adenosyl-L-methionine -> Sinapoyl aldehyde + S-Adenosyl-L-homocysteine  (cytosol)
   Genes: K13066

28. cinnamyl-alcohol:NADP+ oxidoreductase
   5-Hydroxyconiferaldehyde + NADPH + H+ -> 5-Hydroxyconiferyl alcohol + NADP+  (cytosol)
   Genes: K00083 or K22395

29. coniferyl aldehyde:NAD oxidoreductase
   Coniferyl aldehyde + H2O + NAD+ -> Ferulate + NADH + H+  (cytosol)
   Genes: K12355

30. rxn02554
   Ferulate + NADPH + H+ + Oxygen -> 5-Hydroxyferulic acid + NADP+ + H2O  (cytosol)
   Genes: K09755

31. S-adenosyl-L-methionine:3,4-dihydroxy-trans-cinnamate 3-O-methyltransferase
   S-Adenosyl-L-methionine + 5-Hydroxyferulic acid -> S-Adenosyl-L-homocysteine + Sinapate  (cytosol)
   Genes: K13066

32. 4-coumarate:CoA ligase (AMP-forming)
   5-Hydroxyferulic acid + CoA + ATP -> 5-Hydroxyferuloyl-CoA + AMP + Diphosphate  (cytosol)
   Genes: K01904

33. S-adenosyl-L-methionine:caffeoyl-CoA 3-O-methyltransferase
   5-Hydroxyferuloyl-CoA + S-Adenosyl-L-methionine -> Sinapoyl-CoA + S-Adenosyl-L-homocysteine  (cytosol)
   Genes: K00588

34. cinnamaldehyde:NADP+ oxidoreductase (CoA-cinnamoylating)
   5-Hydroxyferuloyl-CoA + NADPH + H+ -> 5-Hydroxyconiferaldehyde + CoA + NADP+  (cytosol)
   Genes: K09753

35. ferulate:CoA ligase (AMP-forming)
   ATP + Ferulate + CoA -> AMP + Diphosphate + Feruloyl-CoA  (cytosol)
   Genes: K01904

36. rxn04438
   Feruloyl-CoA -> 5-Hydroxyferuloyl-CoA  (cytosol)

37. coniferyl aldehyde:NADP oxidoreductase
   Coniferyl aldehyde + H2O + NADP+ -> Ferulate + NADPH + H+  (cytosol)
   Genes: K12355

38. coniferyl aldehyde:NADP+ oxidoreductase (CoA-feruloylating)
   Coniferyl aldehyde + CoA + NADP+ -> Feruloyl-CoA + NADPH + H+  (cytosol)
   Genes: K09753

39. donor:hydrogen-peroxide oxidoreductase
   4-Coumaryl alcohol -> p-Hydroxyphenyl lignin  (cytosol)
   Genes: K00430 or K03782 or K11188

40. UDPglucose:coniferyl-alcohol 4'-beta-D-glucosyltransferase
   UDP-glucose + 4-Coumaryl alcohol -> UDP + 4-Hydroxycinnamyl alcohol 4-D-glucoside  (cytosol)
   Genes: K12356

41. 4-hydroxycinnamyl alcohol 4-D-glucoside beta-D-glucosidase
   4-Hydroxycinnamyl alcohol 4-D-glucoside + H2O -> 4-Coumaryl alcohol + D-Glucose  (cytosol)
   Genes: K28924

42. coumaryl alcohol acetyltransferase
   4-Coumaryl alcohol + Acetyl-CoA -> Coumaryl acetate + CoA  (cytosol)
   Genes: K17054

43. chavicol:NADP+ oxidoreductase
   Coumaryl acetate + NADPH + H+ -> Chavicol + NADP+ + Acetate  (cytosol)
   Genes: K17055

44. S-adenosyl-L-methionine:chavicol O-methyltransferase
   Chavicol + S-Adenosyl-L-methionine -> Estragole + S-Adenosyl-L-homocysteine  (cytosol)
   Genes: K17058

45. isochavicol:NADP+ oxidoreductase
   Coumaryl acetate + NADPH + H+ -> Isochavicol + Acetate + NADP+  (cytosol)
   Genes: K17056

46. S-adenosyl-L-methionine:trans-anol O-methyltransferase
   Isochavicol + S-Adenosyl-L-methionine -> Anethole + S-Adenosyl-L-homocysteine  (cytosol)
   Genes: K17059

47. rxn04433
   4-Hydroxycinnamyl aldehyde -> Caffeic aldehyde  (cytosol)

48. caffeic aldehyde:NADP+ oxidoreductase (CoA-caffeoylating)
   Caffeic aldehyde + CoA + NADP+ -> Caffeoyl-CoA + NADPH + H+  (cytosol)
   Genes: K09753

49. caffeoyl-CoA:quinate O-(3,4-dihydroxycinnamoyl)transferase
   Caffeoyl-CoA + Quinate -> CoA + Chlorogenate  (cytosol)
   Genes: K13065

50. S-adenosyl-L-methionine:caffeoyl-CoA 3-O-methyltransferase
   S-Adenosyl-L-methionine + Caffeoyl-CoA -> S-Adenosyl-L-homocysteine + Feruloyl-CoA  (cytosol)
   Genes: K00588

51. caffeic aldehyde:3,4-dihydroxy-trans-cinnamate 3-O-methyltransferase
   Caffeic aldehyde + S-Adenosyl-L-methionine -> Coniferyl aldehyde + S-Adenosyl-L-homocysteine  (cytosol)
   Genes: K13066

52. cinnamyl-alcohol:NADP+ oxidoreductase
   Caffeic aldehyde + NADPH + H+ -> Caffeyl alcohol + NADP+  (cytosol)
   Genes: K00083

53. L-phenylalanine ammonia-lyase (trans-cinnamate-forming)
   L-Phenylalanine -> trans-Cinnamate + Ammonia  (cytosol)
   Genes: K10775 or K13064

54. trans-cinnamate,[reduced NADPH---hemoprotein reductase]:oxygen oxidoreductase (4-hydroxylating)
   trans-Cinnamate + [Reduced NADPH---hemoprotein reductase] + Oxygen -> 4-Coumarate + [Oxidized NADPH---hemoprotein reductase] + H2O  (cytosol)
   Genes: K00487

55. p-coumarate 3-hydroxylase
   4-Coumarate -> Caffeate  (cytosol)

56. 3,4-dihydroxy-trans-cinnamate:oxygen 3,4-oxidoreductase (decyclizing)
   Caffeate + Oxygen -> 3-(2-Carboxyethenyl)-cis,cis-muconate  (cytosol)

57. S-adenosyl-L-methionine:3,4-dihydroxy-trans-cinnamate 3-O-methyltransferase
   S-Adenosyl-L-methionine + Caffeate -> S-Adenosyl-L-homocysteine + Ferulate  (cytosol)
   Genes: K13066

58. rxn02415
   Caffeate -> 4-Vinylcatechol + CO2  (cytosol)
   Genes: K03186 or K13727 or K20039

59. caffeate:CoA ligase (AMP-forming);
   ATP + Caffeate + CoA -> AMP + Diphosphate + Caffeoyl-CoA  (cytosol)
   Genes: K01904

60. 4-coumarate:CoA ligase (AMP-forming)
   ATP + 4-Coumarate + CoA -> AMP + Diphosphate + p-Coumaroyl-CoA  (cytosol)
   Genes: K01904

61. p-coumaroyl-CoA:quinate hydroxycinnamoyltransferase
   p-Coumaroyl-CoA + Quinate -> CoA + p-Coumaroyl quinic acid  (cytosol)
   Genes: K13065

62. trans-5-O-(4-coumaroyl)-D-quinate,[reduced NADPH---hemoprotein reductase]:oxygen oxidoreductase (3'-hydroxylating)
   p-Coumaroyl quinic acid + [Reduced NADPH---hemoprotein reductase] + Oxygen -> Chlorogenate + [Oxidized NADPH---hemoprotein reductase] + H2O  (cytosol)
   Genes: K09754

63. 4-coumaroyl-CoA:shikimate O-(hydroxycinnamoyl)transferase
   p-Coumaroyl-CoA + Shikimate -> CoA + 4-Coumaroylshikimate  (cytosol)
   Genes: K13065

64. trans-5-O-(4-coumaroyl)-D-shikimate,[reduced NADPH---hemoprotein reductase]:oxygen oxidoreductase (3'-hydroxylating)
   4-Coumaroylshikimate + [Reduced NADPH---hemoprotein reductase] + Oxygen -> 5-O-Caffeoylshikimic acid + [Oxidized NADPH---hemoprotein reductase] + H2O  (cytosol)
   Genes: K09754

65. 5-O-caffeoylshikimic acid:shikimate hydroxycinnamoyltransferase
   5-O-Caffeoylshikimic acid + CoA -> Caffeoyl-CoA + Shikimate  (cytosol)
   Genes: K13065

66. R10701
   5-O-Caffeoylshikimic acid + H2O -> Caffeate + Shikimate  (cytosol)
   Genes: K18368

67. p-coumaroyl-CoA:caffeoyl-CoA 3-hydroxylase
   p-Coumaroyl-CoA -> Caffeoyl-CoA  (cytosol)

68. R08983
   3 p-Coumaroyl-CoA + Spermidine -> N1,N5,N10-Tricoumaroyl spermidine + 3 CoA  (cytosol)

69. R08984
   N1,N5,N10-Tricoumaroyl spermidine -> N1,N5,N10-Tricaffeoyl spermidine  (cytosol)
   Genes: K15506 or K23662

70. R08985
   N1,N5,N10-Tricaffeoyl spermidine -> N1,N5,N10-Triferuloyl spermidine  (cytosol)

71. R08986
   N1,N5,N10-Triferuloyl spermidine -> N1,N5,N10-Tri(hydroxyferuloyl) spermidine  (cytosol)
   Genes: K15506

72. R08987
   N1,N5,N10-Tri(hydroxyferuloyl) spermidine + S-Adenosyl-L-methionine -> N1,N5-Di(hydroxyferuloyl)-N10-sinapoyl spermidine + S-Adenosyl-L-homocysteine  (cytosol)
   Genes: K13067

73. phenylacrylic acid decarboxylase
   4-Coumarate -> 4-Hydroxystyrene + CO2  (cytosol)
   Genes: K03186 or K13727 or K20039

74. trans-cinnamate:CoA ligase (AMP-forming)
   ATP + trans-Cinnamate + CoA -> AMP + Diphosphate + Cinnamoyl-CoA  (cytosol)
   Genes: K01904

75. cinnamoyl-CoA,[reduced NADPH---hemoprotein reductase]:oxygen oxidoreductase (4-hydroxylating)
   Cinnamoyl-CoA + [Reduced NADPH---hemoprotein reductase] + Oxygen -> p-Coumaroyl-CoA + [Oxidized NADPH---hemoprotein reductase] + H2O  (cytosol)
   Genes: K00487

76. sinapoylcholine sinapohydrolase
   Sinapine + H2O -> Sinapate + Choline  (cytosol)

77. cinnamaldehyde:NADP+ oxidoreductase (CoA-cinnamoylating)
   Cinnamaldehyde + CoA + NADP+ -> Cinnamoyl-CoA + NADPH + H+  (cytosol)
   Genes: K09753

78. L-tyrosine ammonia-lyase (trans-p-hydroxycinnamate-forming)
   L-Tyrosine -> 4-Coumarate + Ammonia  (cytosol)
   Genes: K10774 or K13064

79. S-adenosyl-L-methionine:isoeugenol O-methyltransferase
   S-Adenosyl-L-methionine + Isoeugenol -> S-Adenosyl-L-homocysteine + Methylisoeugenol  (cytosol)
   Genes: K17057 or K17059

80. 4-hydroxycinnamyl aldehyde:NADP+ oxidoreductase (CoA-hydroxycinnamoylating)
   4-Hydroxycinnamyl aldehyde + CoA + NADP+ -> p-Coumaroyl-CoA + NADPH + H+  (cytosol)
   Genes: K09753

Genes: K13065, K12355, K00083, K22395, K12356, K00588, K13066, K17055, K09753, K28924, K09754, K17057, K17058, K17056, K13068, K15506, K09755, K17054, K00487, K01904, K18368, K10775, K13064, K09756, K17059, K23662, K00430, K03782, K11188, K13067, K10774, K03186, K13727, K20039, K09757

Subsystem: Phenylpropanoid biosynthesis